Organism: Homo sapiens
Category: Metabolic

Summary:
A triglyceride (TG, triacylglycerol, TAG, or triacylglyceride) is an ester derived from glycerol and three fatty acids. Triglycerides are the main constituents of body fat in humans and other animals, as well as vegetable fat. They are also present in the blood to enable the bidirectional transference of adipose fat and blood glucose from the liver, and are a major component of human skin oils. (Wikipedia) De novo biosynthesis of triglycerides is also known as the phosphatidic acid pathway, and it is mainly associated with the liver and adipose tissue. All membrane-localized enzymes are coloured dark green in the image. First, dihydroxyacetone phosphate (or glycerone phosphate) from glycolysis is used by the cytosolic enzyme glycerol-3-phosphate dehydrogenase [NAD(+)] to synthesize sn-glycerol 3-phosphate. Second, the mitochondrial outer membrane enzyme glycerol-3-phosphate acyltransferase esterifies an acyl-group to the sn-1 position of sn-glycerol 3-phosphate to form 1-acyl-sn-glycerol 3-phosphate (lysophosphatidic acid or LPA). The next three steps are localized to the endoplasmic reticulum membrane. The enzyme 1-acyl-sn-glycerol-3-phosphate acyltransferase converts LPA into phosphatidic acid (1,2-diacyl-sn-glycerol 3-phosphate) by esterifying an acyl-group to the sn-2 position of the glycerol backbone. Next, magnesium-dependent phosphatidate phosphatase catalyzes the conversion of phosphatidic acid into diacylglycerol. Last, the enzyme diacylglycerol O-acyltransferase synthesizes triacylglycerol from diacylglycerol and a fatty acyl-CoA.

Reactions:
1. NADH + Dihydroxyacetone phosphate + Hydrogen Ion => NAD + Glycerol 3-phosphate; catalyst: Glycerol-3-phosphate dehydrogenase [NAD(+)], cytoplasmic (GPD1)
2. Tetradecanoyl-CoA + Glycerol 3-phosphate => Coenzyme A + LPA(14:0/0:0); catalyst: Glycerol-3-phosphate acyltransferase 1, mitochondrial (GPAM)
3. LPA(14:0/0:0) + Stearidonoyl-CoA => Coenzyme A + PA(14:0/18:4(6Z,9Z,12Z,15Z)); catalyst: 1-acyl-sn-glycerol-3-phosphate acyltransferase alpha (AGPAT1)
4. PA(14:0/18:4(6Z,9Z,12Z,15Z)) + Water => Phosphate + DG(14:0/18:4(6Z,9Z,12Z,15Z)/0:0); catalyst: Phosphatidate phosphatase LPIN1 (LPIN1)
5. Meadoyl-CoA + DG(14:0/18:4(6Z,9Z,12Z,15Z)/0:0) => Coenzyme A + TG(14:0/18:4(6Z,9Z,12Z,15Z)/20:3(5Z,8Z,11Z)); catalyst: Diacylglycerol O-acyltransferase 1 (DGAT1)

Linked pathways:
Glycolysis via Dihydroxyacetone phosphate

Proteins:
Glycerol-3-phosphate acyltransferase 1, mitochondrial (GPAM, Q9HCL2); Glycerol-3-phosphate dehydrogenase [NAD(+)], cytoplasmic (GPD1, P21695); 1-acyl-sn-glycerol-3-phosphate acyltransferase alpha (AGPAT1, Q99943); Diacylglycerol O-acyltransferase 1 (DGAT1, O75907); Phosphatidate phosphatase LPIN1 (LPIN1, Q14693)

Metabolites:
Coenzyme A; DG(14:0/18:4(6Z,9Z,12Z,15Z)/0:0); Dihydroxyacetone phosphate; Glycerol 3-phosphate; Hydrogen Ion; LPA(14:0/0:0); Meadoyl-CoA; NAD; NADH; PA(14:0/18:4(6Z,9Z,12Z,15Z)); Phosphate; Stearidonoyl-CoA; TG(14:0/18:4(6Z,9Z,12Z,15Z)/20:3(5Z,8Z,11Z)); Tetradecanoyl-CoA; Water

References:
PMID 18238778, PMID 21873652, PMID 16214399, PMID 8944226, PMID 24549054, PMID 7772607, PMID 14702039, PMID 17974005

Pathway: De Novo Triacylglycerol Biosynthesis TG(14:0/18:4(6Z,9Z,12Z,15Z)/20:3(5Z,8Z,11Z)) (SMP0016800, PW017675)